# Cardiolipin Biosynthesis CL(12:0/i-13:0/i-14:0/16:0) (SMP0267771)

Organism: Mus musculus
Category: Metabolite Pathway / Metabolic

## Summary
Cardiolipin (CL) is an important component of the inner mitochondrial membrane where it constitutes about 20% of the total lipid composition. It is essential for the optimal function of numerous enzymes that are involved in mitochondrial energy metabolism (Wikipedia). Cardiolipin biosynthesis occurs mainly in the mitochondria, but there also exists an alternative synthesis route for CDP-diacylglycerol that takes place in the endoplasmic reticulum. This second route may supplement this pathway. All membrane-localized enzymes are coloured dark green in the image. First, dihydroxyacetone phosphate (or glycerone phosphate) from glycolysis is used by the cytosolic enzyme glycerol-3-phosphate dehydrogenase [NAD(+)] to synthesize sn-glycerol 3-phosphate. Second, the mitochondrial outer membrane enzyme glycerol-3-phosphate acyltransferase esterifies an acyl-group to the sn-1 position of sn-glycerol 3-phosphate to form 1-acyl-sn-glycerol 3-phosphate (lysophosphatidic acid or LPA). Third, the enzyme 1-acyl-sn-glycerol-3-phosphate acyltransferase converts LPA into phosphatidic acid (PA or 1,2-diacyl-sn-glycerol 3-phosphate) by esterifying an acyl-group to the sn-2 position of the glycerol backbone. PA is then transferred to the inner mitochondrial membrane to continue cardiolipin synthesis. Fourth, magnesium-dependent phosphatidate cytidylyltransferase catalyzes the conversion of PA into CDP-diacylglycerol. Fifth, CDP-diacylglycerol--glycerol-3-phosphate 3-phosphatidyltransferase synthesizes phosphatidylglycerophosphate (PGP). Sixth, phosphatidylglycerophosphatase and protein-tyrosine phosphatase dephosphorylates PGP to form phosphatidylglycerol (PG). Last, cardiolipin synthase catalyzes the synthesis of cardiolipin by transferring a phosphatidyl group from a second CDP-diacylglycerol to PG. It requires a divalent metal cation cofactor.

## References
PMID 3027100, PMID 3755721, PMID 3015943, PMID 1721057, PMID 16682971, PMID 16141072